Tyrosine metabolism in Saccharomyces cerevisiae S288C
Subsystem of The Consensus Genome-Scale Metabolic Model of Yeast (hongzhonglu/digital_cell_course), a genome-scale metabolic model of Saccharomyces cerevisiae S288C. It holds 9 reactions and 5 genes.

1. aldehyde dehydrogenase (tryptophol, NAD) (r_0186), EC 1.1.1.-, 1.1.1.1, 1.1.1.284
   H+ + indol-3-ylacetaldehyde + NADH → NAD + tryptophol  (cytoplasm)
   Genes: ADH5 [YBR145W] or SFA1 [YDL168W] or ADH1 [YOL086C]
   Evidence: PMID 12702265

2. formaldehyde dehydrogenase (r_0443), EC 1.1.1.-, 1.1.1.1, 1.1.1.284
   formaldehyde + glutathione + NAD → H+ + NADH + S-formylglutathione  (cytoplasm)
   Genes: SFA1 [YDL168W]

3. tyrosine transaminase (r_1063), EC 2.6.1.39, 2.6.1.57
   3-(4-hydroxyphenyl)pyruvate + L-glutamate ⇌ 2-oxoglutarate + L-tyrosine  (cytoplasm)
   Genes: ARO8 [YGL202W]
   Evidence: PMID 9491082, 9491083

4. tyrosine transaminase (r_1065), EC 2.6.1.1
   3-(4-hydroxyphenyl)pyruvate + L-glutamate → 2-oxoglutarate + L-tyrosine  (peroxisome)
   Genes: AAT2 [YLR027C]

5. acid phosphatase / phosphotransferase (r_4368)
   H2O + O(4)-phospho-L-tyrosine → L-tyrosine + phosphate  (cytoplasm)
   Note: added after the Biolog update (PR #149); rhea:30863;O(4)-phospho-L-tyrosine_P Source

6. 4-Hydroxyphenylpyruvate:oxygen oxidoreductase (hydroxylating,decarboxylating) (r_4485), EC 1.13.11.27
   3-(4-hydroxyphenyl)pyruvate + oxygen → CO2 + homogentisate  (cytoplasm)
   Note: added after the Biolog update (PR #149); rhea:16189;L-tyrosine_N Source

7. Homogentisate:oxygen 1,2-oxidoreductase (decyclizing) (r_4486), EC 1.13.11.5
   oxygen + homogentisate → H+ + 4-maleylacetoacetate  (cytoplasm)
   Note: added after the Biolog update (PR #149); rhea:15449;L-tyrosine_N Source

8. 4-Maleylacetoacetate cis-trans-isomerase (r_4487), EC 5.2.1.2
   4-maleylacetoacetate → 4-fumarylacetoacetate  (cytoplasm)
   Note: added after the Biolog update (PR #149); rhea:14817;L-tyrosine_N Source

9. 4-fumarylacetoacetate fumarylhydrolase (r_4488), EC 3.7.1.2
   H2O + 4-fumarylacetoacetate → fumarate + H+ + acetoacetate  (cytoplasm)
   Note: added after the Biolog update (PR #149); rhea:10244;L-tyrosine_N Source

Genes: ADH5, SFA1, ADH1, ARO8, AAT2